One subsystem of Path2Models BMID000000142734, a genome-scale metabolic model of alpha proteobacterium HIMB5: 2 reactions and 2 genes.
The model assigns no subsystems; reactions are grouped by the KEGG pathway of their KEGG reaction, so a group may be only a fragment of its pathway. Arrows are two-way because the pipeline did not curate directions.

1. Acetyl-CoA:acetyl-CoA C-acetyltransferase, EC 2.3.1.16, 2.3.1.9
   CoA + acetoacetyl-CoA(4-) <=> 2 acetyl-CoA(4-)  (intracellular)
   Genes: HIMB5_00012860

2. (R)-3-Hydroxybutanoate:NAD+ oxidoreductase, EC 1.1.1.30
   (R)-3-hydroxybutanoate + NAD(+) <=> H(+) + NADH(2-) + acetoacetate  (intracellular)
   Genes: HIMB5_00003670

Subsystem: Synthesis and degradation of ketone bodies